One subsystem of Tepidimicrobiaceae_MAG_09_testmultiplegenomes (TheMEMOLab/SalmonMicrobialGenomeAtlas_SMGA), a genome-scale metabolic model of an organism or community that the file does not name: 17 reactions and 1 gene.

1. S-adenosylmethione:2-demthylmenaquinone methyltransferase (menaquinone 8)
   2-Demethylmenaquinone 8 + S-Adenosyl-L-methionine -> S-Adenosyl-L-homocysteine + H+ + Menaquinone 8  (cytosol)

2. Chorismate pyruvate lyase, EC 4.1.3.40
   chorismate -> 4-hydroxybenzoate + Pyruvate  (cytosol)

3. Hydroxybenzoate octaprenyltransferase, EC 2.5.1.39
   4-hydroxybenzoate + all-trans-Octaprenyl diphosphate -> 3-Octaprenyl-4-hydroxybenzoate + Diphosphate  (cytosol)

4. Octaprenyl-hydroxybenzoate decarboxylase, EC 4.1.1.98
   3-Octaprenyl-4-hydroxybenzoate + H+ -> 2-Octaprenylphenol + CO2  (cytosol)

5. R04987
   2-Octaprenylphenol + H+ + NADPH + O2 -> 2-Octaprenyl-6-hydroxyphenol + H2O + NADP+  (cytosol)
   Genes: Tepidimicrobiaceae_MAG_09__testmultiplegenomes.RAST.CDS.1948

6. 2-octaprenyl-6-hydroxyphenol methylase, EC 2.1.1.222
   2-Octaprenyl-6-hydroxyphenol + S-Adenosyl-L-methionine -> 2-Octaprenyl-6-methoxyphenol + S-Adenosyl-L-homocysteine + H+  (cytosol)

7. 2-octaprenyl-6-methoxyphenol hydroxylase (anaerobic)
   2-Octaprenyl-6-methoxyphenol + 2 ATP + 3 H2O + NAD+ -> 2-Octaprenyl-6-methoxy-1,4-benzoquinol + 2 ADP + 3 H+ + NADH + 2 phosphate  (cytosol)

8. 2-Octaprenyl-6-methoxy-benzoquinol methylase, EC 2.1.1.201
   2-Octaprenyl-6-methoxy-1,4-benzoquinol + S-Adenosyl-L-methionine -> 2-Octaprenyl-3-methyl-6-methoxy- 1,4-benzoquinol + S-Adenosyl-L-homocysteine + H+  (cytosol)

9. 2-Octaprenyl-3-methyl-6-methoxy-1,4-benzoquinol hydroxylase (anaerobic)
   2-Octaprenyl-3-methyl-6-methoxy- 1,4-benzoquinol + 2 ATP + 3 H2O + NAD+ -> 2-Octaprenyl-3-methyl-5-hydroxy-6-methoxy-1,4-benzoquinol + 2 ADP + 3 H+ + NADH + 2 phosphate  (cytosol)

10. 3-Dimethylubiquinonol 3-methyltransferase, EC 2.1.1.64
   2-Octaprenyl-3-methyl-5-hydroxy-6-methoxy-1,4-benzoquinol + S-Adenosyl-L-methionine -> S-Adenosyl-L-homocysteine + H+ + Ubiquinol-8  (cytosol)

11. 2-Octaprenylphenol hydroxylase (anaerobic)
   2-Octaprenylphenol + 2 ATP + 3 H2O + NAD+ -> 2-Octaprenyl-6-hydroxyphenol + 2 ADP + 3 H+ + NADH + 2 phosphate  (cytosol)

12. 2 succinyl 6 hydroxy 2 4 cyclohexadiene 1 carboxylate synthase
   2-Oxoglutarate + H+ + Isochorismate <-> 2-Succinyl-6-hydroxy-2,4-cyclohexadiene-1-carboxylate + CO2 + Pyruvate  (cytosol)

13. O-succinylbenzoate-CoA synthase, EC 4.2.1.113
   2-Succinyl-6-hydroxy-2,4-cyclohexadiene-1-carboxylate -> H2O + o-Succinylbenzoate  (cytosol)

14. o-succinylbenzoate-CoA ligase, EC 6.2.1.26
   ATP + CoA + o-Succinylbenzoate -> AMP + Diphosphate + O-Succinylbenzoyl-CoA  (cytosol)

15. naphthoate synthase, EC 4.1.3.36
   O-Succinylbenzoyl-CoA -> CoA + 1,4-Dihydroxy-2-naphthoate  (cytosol)

16. 1,4-dihydroxy-2-naphthoate octaprenyltransferase, EC 2.5.1.74
   1,4-Dihydroxy-2-naphthoate + H+ + all-trans-Octaprenyl diphosphate -> 2-Demethylmenaquinol 8 + CO2 + Diphosphate  (cytosol)

17. isochorismate synthase, EC 5.4.4.2
   chorismate <-> Isochorismate  (cytosol)

Subsystem: Ubiquinone and other terpenoid-quinone biosynthesis